Glycerophospholipid metabolism in Citrobacter koseri ATCC BAA-895 (part 1 of 2)
Subsystem of AGORA 1.03 Citrobacter koseri ATCC BAA-895, a genome-scale metabolic model of Citrobacter koseri ATCC BAA-895. It holds 233 reactions and 35 genes.

1. 1,3-propanediol dehydrogenase, reversible
   3-Hydroxypropanal + H+ + NADH <=> Propane-1,3-diol + NAD+  (cytosol)
   Genes: 6666666.58943.peg.3851

2. 14-methyl-hexa-decanoyl-ACP[acyl-carrier-protein] transferase
   14-methyl-hexa-decanoyl-ACP + CoA <=> acyl carrier protein + fa12coa,Anteiso-C17:0 CoA Anteisoheptadecanoyl-CoA  (cytosol)
   Genes: 6666666.58943.peg.761 or 6666666.58943.peg.1692 or 6666666.58943.peg.755 or 6666666.58943.peg.759

3. 2-methylbutanoyl-CoA[acyl-carrier-protein] transferase
   2-methylbutanoyl-CoA(4-) + acyl carrier protein <=> 2-methylbutanoyl-ACP,2-methylbutyryl-ACP + CoA  (cytosol)
   Genes: 6666666.58943.peg.761 or 6666666.58943.peg.1692 or 6666666.58943.peg.755 or 6666666.58943.peg.759

4. 12-methyl-tetra-decanoyl-ACP[acyl-carrier-protein] transferase
   12-methyl-tetra-decanoyl-ACP + CoA <=> acyl carrier protein + fa4coa,Anteiso-C15:0 CoA Anteisopentadecanoyl-CoA  (cytosol)
   Genes: 6666666.58943.peg.761 or 6666666.58943.peg.1692 or 6666666.58943.peg.755 or 6666666.58943.peg.759

5. 2-methylpropionyl-CoA[acyl-carrier-protein] transferase
   acyl carrier protein + isobutyryl-CoA(4-) <=> 2-methylpropionyl-ACP,isobutyryl-ACP + CoA  (cytosol)
   Genes: 6666666.58943.peg.761 or 6666666.58943.peg.1692 or 6666666.58943.peg.755 or 6666666.58943.peg.759

6. 14-methyl-pentadecanoyl-ACP[acyl-carrier-protein] transferase
   14-methyl-pentadecanoyl-ACP + CoA <=> acyl carrier protein + fa6coa,Iso-C16:0 CoA Isohexadecanoyl-CoA  (cytosol)
   Genes: 6666666.58943.peg.761 or 6666666.58943.peg.1692 or 6666666.58943.peg.755 or 6666666.58943.peg.759

7. 15-methyl-hexa-decanoyl-ACP[acyl-carrier-protein] transferase
   15-methyl-hexa-decanoyl-ACP + CoA <=> acyl carrier protein + fa11coa, Iso-C17:0 CoA Isoheptadecanoyl-CoA  (cytosol)
   Genes: 6666666.58943.peg.761 or 6666666.58943.peg.1692 or 6666666.58943.peg.755 or 6666666.58943.peg.759

8. 13-methyl-tetra-decanoyl-ACP[acyl-carrier-protein] transferase
   13-methyl-tetra-decanoyl-ACP + CoA <=> acyl carrier protein + fa3coa,Iso-C15:0 CoA Isopentadecanoyl-CoA  (cytosol)
   Genes: 6666666.58943.peg.761 or 6666666.58943.peg.1692 or 6666666.58943.peg.755 or 6666666.58943.peg.759

9. 12-methyl-tridecanoyl-ACP[acyl-carrier-protein] transferase
   12-methyl-tridecanoyl-ACP + CoA <=> acyl carrier protein + fa1coa,Iso-C14:0 CoA Isotetradecanoyl-CoA  (cytosol)
   Genes: 6666666.58943.peg.761 or 6666666.58943.peg.1692 or 6666666.58943.peg.755 or 6666666.58943.peg.759

10. 3-methylbutanoyl-CoA[acyl-carrier-protein] transferase
   acyl carrier protein + Isovaleryl-CoA <=> 3-methylbutanoyl-ACP,isovaleryl-ACP + CoA  (cytosol)
   Genes: 6666666.58943.peg.761 or 6666666.58943.peg.1692 or 6666666.58943.peg.755 or 6666666.58943.peg.759

11. hexadecanoyl-ACP[acyl-carrier-protein] transferase
   CoA + Palmitoyl-ACP (n-C16:0ACP) <=> acyl carrier protein + Palmitoyl-CoA (n-C16:0CoA)  (cytosol)
   Genes: 6666666.58943.peg.761 or 6666666.58943.peg.1692 or 6666666.58943.peg.755 or 6666666.58943.peg.759

12. stearyl-ACP[acyl-carrier-protein] transferase
   CoA + Octadecanoyl-ACP (n-C18:0ACP) <=> acyl carrier protein + Stearoyl-CoA (n-C18:0CoA)  (cytosol)
   Genes: 6666666.58943.peg.761 or 6666666.58943.peg.1692 or 6666666.58943.peg.755 or 6666666.58943.peg.759

13. tetradecanoyl-ACP[acyl-carrier-protein] transferase
   CoA + Myristoyl-ACP (n-C14:0ACP) <=> acyl carrier protein + Tetradecanoyl-CoA (n-C14:0CoA)  (cytosol)
   Genes: 6666666.58943.peg.761 or 6666666.58943.peg.1692 or 6666666.58943.peg.755 or 6666666.58943.peg.759

14. myristoyl-1-acylglycerol-3-phosphate O-acyltransferase
   1-tetradecanoyl-sn-glycerol 3-phosphate + Tetradecanoyl-CoA (n-C14:0CoA) => CoA + 1,2-ditetradecanoyl-sn-glycerol 3-phosphate  (cytosol)
   Genes: 6666666.58943.peg.3798 or 6666666.58943.peg.2717

15. CDP-diacylglycerol synthetase (n-C14:0), EC 2.7.7.41
   CTP + H+ + 1,2-ditetradecanoyl-sn-glycerol 3-phosphate => CDP-1,2-ditetradecanoylglycerol + Diphosphate  (cytosol)
   Genes: 6666666.58943.peg.2749

16. CDP-Diacylglycerol pyrophostatase (n-C14:0), EC 3.6.1.26
   CDP-1,2-ditetradecanoylglycerol + H2O => CMP + 2 H+ + 1,2-ditetradecanoyl-sn-glycerol 3-phosphate  (cytosol)
   Genes: 6666666.58943.peg.2654

17. Phospholipase A1 (phosphatidate, n-C14:0)
   H2O + 1,2-ditetradecanoyl-sn-glycerol 3-phosphate => 2-tetradecanoyl-sn-glycerol 3-phosphate + tetradecanoate (n-C14:0)  (cytosol)
   Genes: 6666666.58943.peg.136

18. Lysophospholipase L2 (2-acylglycerophosphotidate, n-C14:0), EC 3.1.1.5
   2-tetradecanoyl-sn-glycerol 3-phosphate + H2O => Glycerol 3-phosphate + 2 H+ + tetradecanoate (n-C14:0)  (cytosol)
   Genes: 6666666.58943.peg.140

19. glycerol-3-phosphate acyltransferase (C12:0), EC 2.3.1.15
   Dodecanoyl-ACP (n-C12:0ACP) + Glycerol 3-phosphate => 1-acyl-sn-glycerol 3-phosphate(2-) + acyl carrier protein  (cytosol)
   Genes: (6666666.58943.peg.3833 and 6666666.58943.peg.1694) or 6666666.58943.peg.3350

20. 1-tetradecanoyl-sn-glycerol 3-phosphate O-acyltransferase (n-C12:0), EC 2.3.1.51
   1-acyl-sn-glycerol 3-phosphate(2-) + Dodecanoyl-ACP (n-C12:0ACP) => acyl carrier protein + 1,2-didodecanoyl-sn-glycerol 3-phosphate  (cytosol)
   Genes: 6666666.58943.peg.3798 or 6666666.58943.peg.2717

21. CDP-diacylglycerol synthetase (n-C12:0), EC 2.7.7.41
   CTP + H+ + 1,2-didodecanoyl-sn-glycerol 3-phosphate => CDP-1,2-didodecanoylglycerol + Diphosphate  (cytosol)
   Genes: 6666666.58943.peg.2749

22. CDP-Diacylglycerol pyrophostatase (n-C12:0), EC 3.6.1.26
   CDP-1,2-didodecanoylglycerol + H2O => CMP + 2 H+ + 1,2-didodecanoyl-sn-glycerol 3-phosphate  (cytosol)
   Genes: 6666666.58943.peg.2654

23. Phospholipase A1 (phosphatidate, n-C12:0)
   H2O + 1,2-didodecanoyl-sn-glycerol 3-phosphate => 2-dodecanoyl-sn-glycerol 3-phosphate + laurate  (cytosol)
   Genes: 6666666.58943.peg.136

24. Lysophospholipase L2 (2-acylglycerophosphotidate, n-C12:0), EC 3.1.1.5
   2-dodecanoyl-sn-glycerol 3-phosphate + H2O => laurate + Glycerol 3-phosphate + 2 H+  (cytosol)
   Genes: 6666666.58943.peg.140

25. glycerol-3-phosphate acyltransferase (C14:0), EC 2.3.1.15
   Glycerol 3-phosphate + Myristoyl-ACP (n-C14:0ACP) => 1-tetradecanoyl-sn-glycerol 3-phosphate + acyl carrier protein  (cytosol)
   Genes: (6666666.58943.peg.3833 and 6666666.58943.peg.1694) or 6666666.58943.peg.3350

26. 1-tetradecanoyl-sn-glycerol 3-phosphate O-acyltransferase (n-C14:0), EC 2.3.1.51
   1-tetradecanoyl-sn-glycerol 3-phosphate + Myristoyl-ACP (n-C14:0ACP) => acyl carrier protein + 1,2-ditetradecanoyl-sn-glycerol 3-phosphate  (cytosol)
   Genes: 6666666.58943.peg.3798 or 6666666.58943.peg.2717

27. Phospholipase A2 (phosphatidate, n-C14:0)
   H2O + 1,2-ditetradecanoyl-sn-glycerol 3-phosphate => 1-tetradecanoyl-sn-glycerol 3-phosphate + H+ + tetradecanoate (n-C14:0)  (cytosol)
   Genes: 6666666.58943.peg.136

28. Lysophospholipase L1 (2-acylglycerophosphotidate, n-C14:0)
   1-tetradecanoyl-sn-glycerol 3-phosphate + H2O => Glycerol 3-phosphate + H+ + tetradecanoate (n-C14:0)  (cytosol)
   Genes: 6666666.58943.peg.140

29. glycerol-3-phosphate acyltransferase (C14:1), EC 2.3.1.15
   Glycerol 3-phosphate + cis-tetradec-7-enoyl-[acyl-carrier protein] (n-C14:1) => 1-tetradec-7-enoyl-sn-glycerol 3-phosphate + acyl carrier protein  (cytosol)
   Genes: (6666666.58943.peg.3833 and 6666666.58943.peg.1694) or 6666666.58943.peg.3350

30. 1-tetradec-7-enoyl-sn-glycerol 3-phosphate O-acyltransferase (n-C14:1), EC 2.3.1.51
   1-tetradec-7-enoyl-sn-glycerol 3-phosphate + cis-tetradec-7-enoyl-[acyl-carrier protein] (n-C14:1) => acyl carrier protein + 1,2-ditetradec-7-enoyl-sn-glycerol 3-phosphate  (cytosol)
   Genes: 6666666.58943.peg.3798 or 6666666.58943.peg.2717

31. CDP-diacylglycerol synthetase (n-C14:1), EC 2.7.7.41
   CTP + H+ + 1,2-ditetradec-7-enoyl-sn-glycerol 3-phosphate => CDP-1,2-ditetradec-7-enoylglycerol + Diphosphate  (cytosol)
   Genes: 6666666.58943.peg.2749

32. CDP-Diacylglycerol pyrophostatase (n-C14:1), EC 3.6.1.26
   CDP-1,2-ditetradec-7-enoylglycerol + H2O => CMP + 2 H+ + 1,2-ditetradec-7-enoyl-sn-glycerol 3-phosphate  (cytosol)
   Genes: 6666666.58943.peg.2654

33. Phospholipase A1 (phosphatidate, n-C14:1)
   H2O + 1,2-ditetradec-7-enoyl-sn-glycerol 3-phosphate => 2-tetradec-7-enoyl-sn-glycerol 3-phosphate + tetradecenoate (n-C14:1)  (cytosol)
   Genes: 6666666.58943.peg.136

34. Lysophospholipase L2 (2-acylglycerophosphotidate, n-C14:1), EC 3.1.1.5
   2-tetradec-7-enoyl-sn-glycerol 3-phosphate + H2O => Glycerol 3-phosphate + 2 H+ + tetradecenoate (n-C14:1)  (cytosol)
   Genes: 6666666.58943.peg.140

35. glycerol-3-phosphate acyltransferase (C16:0), EC 2.3.1.15
   Glycerol 3-phosphate + Palmitoyl-ACP (n-C16:0ACP) => 1-hexadecanoyl-sn-glycerol 3-phosphate + acyl carrier protein  (cytosol)
   Genes: (6666666.58943.peg.3833 and 6666666.58943.peg.1694) or 6666666.58943.peg.3350

36. palmitoyl-1-acylglycerol-3-phosphate O-acyltransferase
   1-hexadecanoyl-sn-glycerol 3-phosphate + Palmitoyl-CoA (n-C16:0CoA) => CoA + 1,2-dihexadecanoyl-sn-glycerol 3-phosphate  (cytosol)
   Genes: 6666666.58943.peg.3798 or 6666666.58943.peg.2717

37. CDP-diacylglycerol synthetase (n-C16:0), EC 2.7.7.41
   CTP + H+ + 1,2-dihexadecanoyl-sn-glycerol 3-phosphate => CDP-1,2-dihexadecanoylglycerol + Diphosphate  (cytosol)
   Genes: 6666666.58943.peg.2749

38. CDP-Diacylglycerol pyrophostatase (n-C16:0), EC 3.6.1.26
   CDP-1,2-dihexadecanoylglycerol + H2O => CMP + 2 H+ + 1,2-dihexadecanoyl-sn-glycerol 3-phosphate  (cytosol)
   Genes: 6666666.58943.peg.2654

39. Phospholipase A1 (phosphatidate, n-C16:0)
   H2O + 1,2-dihexadecanoyl-sn-glycerol 3-phosphate => 2-hexadecanoyl-sn-glycerol 3-phosphate + Hexadecanoate (n-C16:0)  (cytosol)
   Genes: 6666666.58943.peg.136

40. Lysophospholipase L2 (2-acylglycerophosphotidate, n-C16:0), EC 3.1.1.5
   2-hexadecanoyl-sn-glycerol 3-phosphate + H2O => Glycerol 3-phosphate + 2 H+ + Hexadecanoate (n-C16:0)  (cytosol)
   Genes: 6666666.58943.peg.140

41. glycerol-3-phosphate acyltransferase (C16:1), EC 2.3.1.15
   Glycerol 3-phosphate + cis-hexadec-9-enoyl-[acyl-carrier protein] (n-C16:1) => 1-hexadec-9-enoyl-sn-glycerol 3-phosphate + acyl carrier protein  (cytosol)
   Genes: (6666666.58943.peg.3833 and 6666666.58943.peg.1694) or 6666666.58943.peg.3350

42. 1-hexadec-7-enoyl-sn-glycerol 3-phosphate O-acyltransferase (n-C16:1), EC 2.3.1.51
   1-hexadec-9-enoyl-sn-glycerol 3-phosphate + cis-hexadec-9-enoyl-[acyl-carrier protein] (n-C16:1) => acyl carrier protein + 1,2-dihexadec-9-enoyl-sn-glycerol 3-phosphate  (cytosol)
   Genes: 6666666.58943.peg.3798 or 6666666.58943.peg.2717

43. CDP-diacylglycerol synthetase (n-C16:1), EC 2.7.7.41
   CTP + H+ + 1,2-dihexadec-9-enoyl-sn-glycerol 3-phosphate => CDP-1,2-dihexadec-9-enoylglycerol + Diphosphate  (cytosol)
   Genes: 6666666.58943.peg.2749

44. CDP-Diacylglycerol pyrophostatase (n-C16:1), EC 3.6.1.26
   CDP-1,2-dihexadec-9-enoylglycerol + H2O => CMP + 2 H+ + 1,2-dihexadec-9-enoyl-sn-glycerol 3-phosphate  (cytosol)
   Genes: 6666666.58943.peg.2654

45. Phospholipase A1 (phosphatidate, n-C16:1)
   H2O + 1,2-dihexadec-9-enoyl-sn-glycerol 3-phosphate => 2-hexadec-9-enoyl-sn-glycerol 3-phosphate + Hexadecenoate (n-C16:1)  (cytosol)
   Genes: 6666666.58943.peg.136

46. Lysophospholipase L2 (2-acylglycerophosphotidate, n-C16:1)
   2-hexadec-9-enoyl-sn-glycerol 3-phosphate + H2O => Glycerol 3-phosphate + 2 H+ + Hexadecenoate (n-C16:1)  (cytosol)
   Genes: 6666666.58943.peg.140

47. glycerol-3-phosphate acyltransferase (C18:0), EC 2.3.1.15
   Glycerol 3-phosphate + Octadecanoyl-ACP (n-C18:0ACP) => 1-octadecanoyl-sn-glycerol 3-phosphate + acyl carrier protein  (cytosol)
   Genes: (6666666.58943.peg.3833 and 6666666.58943.peg.1694) or 6666666.58943.peg.3350

48. stearoyl-1-acylglycerol-3-phosphate O-acyltransferase
   1-octadecanoyl-sn-glycerol 3-phosphate + Stearoyl-CoA (n-C18:0CoA) => CoA + 1,2-dioctadecanoyl-sn-glycerol 3-phosphate  (cytosol)
   Genes: 6666666.58943.peg.3798 or 6666666.58943.peg.2717

49. CDP-diacylglycerol synthetase (n-C18:0), EC 2.7.7.41
   CTP + H+ + 1,2-dioctadecanoyl-sn-glycerol 3-phosphate => CDP-1,2-dioctadecanoylglycerol + Diphosphate  (cytosol)
   Genes: 6666666.58943.peg.2749

50. CDP-Diacylglycerol pyrophostatase (n-C18:0), EC 3.6.1.26
   CDP-1,2-dioctadecanoylglycerol + H2O => CMP + 2 H+ + 1,2-dioctadecanoyl-sn-glycerol 3-phosphate  (cytosol)
   Genes: 6666666.58943.peg.2654

51. Phospholipase A1 (phosphatidate, n-C18:0)
   H2O + 1,2-dioctadecanoyl-sn-glycerol 3-phosphate => 2-octadecanoyl-sn-glycerol 3-phosphate + octadecanoate (n-C18:0)  (cytosol)
   Genes: 6666666.58943.peg.136

52. Lysophospholipase L2 (2-acylglycerophosphotidate, n-C18:0), EC 3.1.1.5
   2-octadecanoyl-sn-glycerol 3-phosphate + H2O => Glycerol 3-phosphate + 2 H+ + octadecanoate (n-C18:0)  (cytosol)
   Genes: 6666666.58943.peg.140

53. glycerol-3-phosphate acyltransferase (C18:1), EC 2.3.1.15
   Glycerol 3-phosphate + cis-octadec-11-enoyl-[acyl-carrier protein] (n-C18:1) => 1-octadec-11-enoyl-sn-glycerol 3-phosphate + acyl carrier protein  (cytosol)
   Genes: (6666666.58943.peg.3833 and 6666666.58943.peg.1694) or 6666666.58943.peg.3350

54. 1-octadec-7-enoyl-sn-glycerol 3-phosphate O-acyltransferase (n-C18:1), EC 2.3.1.51
   1-octadec-11-enoyl-sn-glycerol 3-phosphate + cis-octadec-11-enoyl-[acyl-carrier protein] (n-C18:1) => acyl carrier protein + 1,2-dioctadec-11-enoyl-sn-glycerol 3-phosphate  (cytosol)
   Genes: 6666666.58943.peg.3798 or 6666666.58943.peg.2717

55. CDP-diacylglycerol synthetase (n-C18:1), EC 2.7.7.41
   CTP + H+ + 1,2-dioctadec-11-enoyl-sn-glycerol 3-phosphate => CDP-1,2-dioctadec-11-enoylglycerol + Diphosphate  (cytosol)
   Genes: 6666666.58943.peg.2749

56. CDP-Diacylglycerol pyrophostatase (n-C18:1), EC 3.6.1.26
   CDP-1,2-dioctadec-11-enoylglycerol + H2O => CMP + 2 H+ + 1,2-dioctadec-11-enoyl-sn-glycerol 3-phosphate  (cytosol)
   Genes: 6666666.58943.peg.2654

57. Phospholipase A1 (phosphatidate, n-C18:1)
   H2O + 1,2-dioctadec-11-enoyl-sn-glycerol 3-phosphate => 2-octadec-11-enoyl-sn-glycerol 3-phosphate + octadecenoate (n-C18:1)  (cytosol)
   Genes: 6666666.58943.peg.136

58. Lysophospholipase L2 (2-acylglycerophosphotidate, n-C18:1)
   2-octadec-11-enoyl-sn-glycerol 3-phosphate + H2O => Glycerol 3-phosphate + 2 H+ + octadecenoate (n-C18:1)  (cytosol)
   Genes: 6666666.58943.peg.140

59. anteisopentadecanoyl-glycerol-3-phosphate O-acyltransferase
   fa4coa,Anteiso-C15:0 CoA Anteisopentadecanoyl-CoA + Glycerol 3-phosphate + H+ => 1-anteisopentadecanoyl-sn-glycerol 3-phosphate (12-methyl-tetradecanoyl, anteiso-C15) + CoA  (cytosol)
   Genes: (6666666.58943.peg.3833 and 6666666.58943.peg.1694) or 6666666.58943.peg.3350

60. anteisopentadecanoyl-1-acylglycerol-3-phosphate O-acyltransferase
   1-anteisopentadecanoyl-sn-glycerol 3-phosphate (12-methyl-tetradecanoyl, anteiso-C15) + fa4coa,Anteiso-C15:0 CoA Anteisopentadecanoyl-CoA => CoA + H+ + 1,2-dianteisopentadecanoyl-sn-glycerol 3-phosphate (12-methyl-tetradecanoyl, anteiso-C15)  (cytosol)
   Genes: 6666666.58943.peg.3798 or 6666666.58943.peg.2717

61. anteisopentadecanoyl-phosphatidate cytidylyltransferase
   CTP + H+ + 1,2-dianteisopentadecanoyl-sn-glycerol 3-phosphate (12-methyl-tetradecanoyl, anteiso-C15) => CDP-1,2-dianteisopentadecanoylglycerol (12-methyl-tetradecanoyl, anteiso-C15) + Diphosphate  (cytosol)
   Genes: 6666666.58943.peg.2749

62. anteisopentadecanoyl-CDPdiacylglycerolsn-glycerol-3-phosphate 3-phosphatidyltransferase
   CDP-1,2-dianteisopentadecanoylglycerol (12-methyl-tetradecanoyl, anteiso-C15) + Glycerol 3-phosphate => CMP + H+ + Phosphatidylglycerophosphate (12-methyl-tetradecanoyl, anteiso-C15)  (cytosol)
   Genes: 6666666.58943.peg.903

63. anteisopentadecanoyl-Phosphatidylglycerophosphate phosphohydrolase
   H2O + Phosphatidylglycerophosphate (12-methyl-tetradecanoyl, anteiso-C15) => Phosphatidylglycerol (12-methyl-tetradecanoyl, anteiso-C15) + phosphate  (cytosol)
   Genes: 6666666.58943.peg.1183 or 6666666.58943.peg.2364

64. anteisopentadecanoyl-cardiolipin synthase
   2 Phosphatidylglycerol (12-methyl-tetradecanoyl, anteiso-C15) <=> cardiolipin (12-methyl-tetradecanoyl, anteiso-C15) + Glycerol  (cytosol)
   Genes: 6666666.58943.peg.2010 or 6666666.58943.peg.1739 or 6666666.58943.peg.1155

65. myristoyl-cardiolipin synthase
   2 Phosphatidylglycerol (ditetradecanoyl, n-C14:0) <=> cardiolipin (tetratetradecanoyl, n-C14:0) + Glycerol  (cytosol)
   Genes: 6666666.58943.peg.2010 or 6666666.58943.peg.1739 or 6666666.58943.peg.1155

66. palmitoyl-cardiolipin synthase
   2 Phosphatidylglycerol (dihexadecanoyl, n-C16:0) <=> cardiolipin (tetrahexadecanoyl, n-C16:0) + Glycerol  (cytosol)
   Genes: 6666666.58943.peg.2010 or 6666666.58943.peg.1739 or 6666666.58943.peg.1155

67. stearoyl-cardiolipin synthase
   2 Phosphatidylglycerol (dioctadecanoyl, n-C18:0) <=> cardiolipin (tetraoctadecanoyl, n-C18:0) + Glycerol  (cytosol)
   Genes: 6666666.58943.peg.2010 or 6666666.58943.peg.1739 or 6666666.58943.peg.1155

68. anteisoheptadecanoyl-cardiolipin synthase
   2 Phosphatidylglycerol (14-methyl-hexadecanoyl, anteiso-C17) <=> cardiolipin (14-methyl-hexadecanoyl, anteiso-C17) + Glycerol  (cytosol)
   Genes: 6666666.58943.peg.2010 or 6666666.58943.peg.1739 or 6666666.58943.peg.1155

69. isotetradecanoyl-cardiolipin synthase
   2 Phosphatidylglycerol (12-methyltridecanoyl, iso-C14) <=> cardiolipin (12-methyl-tridecanoyl, iso-C14) + Glycerol  (cytosol)
   Genes: 6666666.58943.peg.2010 or 6666666.58943.peg.1739 or 6666666.58943.peg.1155

70. isopentadecanoyl-cardiolipin synthase
   2 Phosphatidylglycerol (13-methyltetradecanoyl, iso-C15) <=> cardiolipin (13-methyl-tetradecanoyl, iso-C15) + Glycerol  (cytosol)
   Genes: 6666666.58943.peg.2010 or 6666666.58943.peg.1739 or 6666666.58943.peg.1155

71. isohexadecanoyl-cardiolipin synthase
   2 Phosphatidylglycerol (14-methylpentadecanoyl, iso-C16) <=> cardiolipin (14-methyl-pentadecanoyl, iso-C16) + Glycerol  (cytosol)
   Genes: 6666666.58943.peg.2010 or 6666666.58943.peg.1739 or 6666666.58943.peg.1155

72. isoheptadecanoyl-cardiolipin synthase
   2 Phosphatidylglycerol (15-methyl-hexadecanoyl, iso-C17) <=> cardiolipin (15-methyl-hexadecanoyl, iso-C17) + Glycerol  (cytosol)
   Genes: 6666666.58943.peg.2010 or 6666666.58943.peg.1739 or 6666666.58943.peg.1155

73. Glycerol dehydrogenase, EC 1.1.1.6
   Glycerol + NAD+ => glycerone + H+ + NADH  (cytosol)
   Genes: 6666666.58943.peg.2625 or 6666666.58943.peg.3853 or 6666666.58943.peg.2194

74. dihydroxyacetone kinase, EC 2.7.1.29
   ATP + glycerone => ADP + Dihydroxyacetone phosphate + H+  (cytosol)
   Genes: 6666666.58943.peg.3855

75. Alkaline Phosphatase, EC 3.1.3, 3.1.3.1, 3.1.3.2
   Dihydroxyacetone phosphate + H2O => glycerone + phosphate  (cytosol)
   Genes: 6666666.58943.peg.2403

76. Glycerol-3-Phosphate Dehydrogenase (NAD), EC 1.1.1.8, 1.1.1.94
   Glycerol 3-phosphate + NAD+ <=> Dihydroxyacetone phosphate + H+ + NADH  (cytosol)
   Genes: 6666666.58943.peg.4359

77. glycerol-3-phosphate dehydrogenase (NADP), EC 1.1.1.94
   Glycerol 3-phosphate + NADP+ <=> Dihydroxyacetone phosphate + H+ + NADPH  (cytosol)
   Genes: 6666666.58943.peg.4359

78. Glycerol Kinase, EC 2.7.1.30
   ATP + Glycerol => ADP + Glycerol 3-phosphate + H+  (cytosol)
   Genes: 6666666.58943.peg.2645

79. anteisoheptadecanoyl-glycerol-3-phosphate O-acyltransferase
   fa12coa,Anteiso-C17:0 CoA Anteisoheptadecanoyl-CoA + Glycerol 3-phosphate => 1-anteisoheptadecanoyl-sn-glycerol 3-phosphate (14-methyl-hexadecanoyl, anteiso-C17) + CoA  (cytosol)
   Genes: (6666666.58943.peg.3833 and 6666666.58943.peg.1694) or 6666666.58943.peg.3350

80. anteisoheptadecanoyl-1-acylglycerol-3-phosphate O-acyltransferase
   1-anteisoheptadecanoyl-sn-glycerol 3-phosphate (14-methyl-hexadecanoyl, anteiso-C17) + fa12coa,Anteiso-C17:0 CoA Anteisoheptadecanoyl-CoA => CoA + 1,2-dianteisoheptadecanoyl-sn-glycerol 3-phosphate (14-methyl-hexadecanoyl, anteiso-C17)  (cytosol)
   Genes: 6666666.58943.peg.3798 or 6666666.58943.peg.2717

81. anteisoheptadecanoyl-phosphatidate cytidylyltransferase
   CTP + H+ + 1,2-dianteisoheptadecanoyl-sn-glycerol 3-phosphate (14-methyl-hexadecanoyl, anteiso-C17) => CDP-1,2-dianteisoheptadecanoylglycerol (14-methyl-hexadecanoyl, anteiso-C17) + Diphosphate  (cytosol)
   Genes: 6666666.58943.peg.2749

82. anteisoheptadecanoyl-CDPdiacylglycerolsn-glycerol-3-phosphate 3-phosphatidyltransferase
   CDP-1,2-dianteisoheptadecanoylglycerol (14-methyl-hexadecanoyl, anteiso-C17) + Glycerol 3-phosphate => CMP + H+ + Phosphatidylglycerophosphate (14-methyl-hexadecanoyl, anteiso-C17)  (cytosol)
   Genes: 6666666.58943.peg.903

83. anteisoheptadecanoyl-Phosphatidylglycerophosphate phosphohydrolase
   H2O + Phosphatidylglycerophosphate (14-methyl-hexadecanoyl, anteiso-C17) => Phosphatidylglycerol (14-methyl-hexadecanoyl, anteiso-C17) + phosphate  (cytosol)
   Genes: 6666666.58943.peg.1183 or 6666666.58943.peg.2364

84. anteisoheptadecanoyl-CDPdiacylglycerol-serine O-phosphatidyltransferase
   CDP-1,2-dianteisoheptadecanoylglycerol (14-methyl-hexadecanoyl, anteiso-C17) + L-serine => CMP + H+ + Phosphatidylserine (14-methyl-hexadecanoyl, anteiso-C17)  (cytosol)
   Genes: 6666666.58943.peg.168

85. anteisoheptadecanoyl-phosphatidylserine decarboxylase
   H+ + Phosphatidylserine (14-methyl-hexadecanoyl, anteiso-C17) => CO2 + Phosphatidylethanolamine (14-methyl-hexadecanoyl, anteiso-C17)  (cytosol)
   Genes: 6666666.58943.peg.3170

86. isotetradecanoyl-glycerol-3-phosphate O-acyltransferase
   Glycerol 3-phosphate + H+ + fa1coa,Iso-C14:0 CoA Isotetradecanoyl-CoA => 1-isotetradecanoyl-sn-glycerol 3-phosphate (12-methyl-tridecanoyl, iso-C14) + CoA  (cytosol)
   Genes: (6666666.58943.peg.3833 and 6666666.58943.peg.1694) or 6666666.58943.peg.3350

87. isotetradecanoyl-1-acylglycerol-3-phosphate O-acyltransferase
   1-isotetradecanoyl-sn-glycerol 3-phosphate (12-methyl-tridecanoyl, iso-C14) + fa1coa,Iso-C14:0 CoA Isotetradecanoyl-CoA => CoA + H+ + 1,2-diisotetradecanoyl-sn-glycerol 3-phosphate (12-methyl-tridecanoyl, iso-C14)  (cytosol)
   Genes: 6666666.58943.peg.3798 or 6666666.58943.peg.2717

88. isotetradecanoyl-phosphatidate cytidylyltransferase
   CTP + H+ + 1,2-diisotetradecanoyl-sn-glycerol 3-phosphate (12-methyl-tridecanoyl, iso-C14) => CDP-1,2-diisotetradecanoylglycerol (12-methyl-tridecanoyl, iso-C14) + Diphosphate  (cytosol)
   Genes: 6666666.58943.peg.2749

89. isotetradecanoyl-CDPdiacylglycerolsn-glycerol-3-phosphate 3-phosphatidyltransferase
   CDP-1,2-diisotetradecanoylglycerol (12-methyl-tridecanoyl, iso-C14) + Glycerol 3-phosphate => CMP + H+ + Phosphatidylglycerophosphate (12-methyltridecanoyl, iso-C14)  (cytosol)
   Genes: 6666666.58943.peg.903

90. isotetradecanoyl-Phosphatidylglycerophosphate phosphohydrolase
   H2O + Phosphatidylglycerophosphate (12-methyltridecanoyl, iso-C14) => Phosphatidylglycerol (12-methyltridecanoyl, iso-C14) + phosphate  (cytosol)
   Genes: 6666666.58943.peg.1183 or 6666666.58943.peg.2364

91. isotetradecanoyl-CDPdiacylglycerol-serine O-phosphatidyltransferase
   CDP-1,2-diisotetradecanoylglycerol (12-methyl-tridecanoyl, iso-C14) + L-serine => CMP + H+ + Phosphatidylserine (12-methyl-tridecanoyl, iso-C14)  (cytosol)
   Genes: 6666666.58943.peg.168

92. isotetradecanoyl-phosphatidylserine decarboxylase
   H+ + Phosphatidylserine (12-methyl-tridecanoyl, iso-C14) => CO2 + Phosphatidylethanolamine (12-methyl-tridecanoyl, iso-C14)  (cytosol)
   Genes: 6666666.58943.peg.3170

93. isopentadecanoyl-glycerol-3-phosphate O-acyltransferase
   Glycerol 3-phosphate + H+ + fa3coa,Iso-C15:0 CoA Isopentadecanoyl-CoA => 1-isopentadecanoyl-sn-glycerol 3-phosphate (13-methyl-tetradecanoyl, iso-C15) + CoA  (cytosol)
   Genes: (6666666.58943.peg.3833 and 6666666.58943.peg.1694) or 6666666.58943.peg.3350

94. isopentadecanoyl-1-acylglycerol-3-phosphate O-acyltransferase
   1-isopentadecanoyl-sn-glycerol 3-phosphate (13-methyl-tetradecanoyl, iso-C15) + fa3coa,Iso-C15:0 CoA Isopentadecanoyl-CoA => CoA + H+ + 1,2-diisopentadecanoyl-sn-glycerol 3-phosphate (13-methyl-tetradecanoyl, iso-C15)  (cytosol)
   Genes: 6666666.58943.peg.3798 or 6666666.58943.peg.2717

95. isopentadecanoyl-phosphatidate cytidylyltransferase
   CTP + H+ + 1,2-diisopentadecanoyl-sn-glycerol 3-phosphate (13-methyl-tetradecanoyl, iso-C15) => CDP-1,2-diisopentadecanoylglycerol (13-methyl-tetradecanoyl, iso-C15) + Diphosphate  (cytosol)
   Genes: 6666666.58943.peg.2749

96. isopentadecanoyl-CDPdiacylglycerolsn-glycerol-3-phosphate 3-phosphatidyltransferase
   CDP-1,2-diisopentadecanoylglycerol (13-methyl-tetradecanoyl, iso-C15) + Glycerol 3-phosphate => CMP + H+ + Phosphatidylglycerophosphate (13-methyltetradecanoyl, iso-C15)  (cytosol)
   Genes: 6666666.58943.peg.903

97. isopentadecanoyl-Phosphatidylglycerophosphate phosphohydrolase
   H2O + Phosphatidylglycerophosphate (13-methyltetradecanoyl, iso-C15) => Phosphatidylglycerol (13-methyltetradecanoyl, iso-C15) + phosphate  (cytosol)
   Genes: 6666666.58943.peg.1183 or 6666666.58943.peg.2364

98. isopentadecanoyl-CDPdiacylglycerol-serine O-phosphatidyltransferase
   CDP-1,2-diisopentadecanoylglycerol (13-methyl-tetradecanoyl, iso-C15) + L-serine => CMP + H+ + Phosphatidylserine (13-methyl-tetradecanoyl, iso-C15)  (cytosol)
   Genes: 6666666.58943.peg.168

99. isopentadecanoyl-phosphatidylserine decarboxylase
   H+ + Phosphatidylserine (13-methyl-tetradecanoyl, iso-C15) => CO2 + Phosphatidylethanolamine (13-methyl-tetradecanoyl, iso-C15)  (cytosol)
   Genes: 6666666.58943.peg.3170

100. isohexadecanoyl-glycerol-3-phosphate O-acyltransferase
   Glycerol 3-phosphate + H+ + fa6coa,Iso-C16:0 CoA Isohexadecanoyl-CoA => 1-isohexadecanoyl-sn-glycerol 3-phosphate (14-methyl-pentadecanoyl, iso-C16) + CoA  (cytosol)
   Genes: (6666666.58943.peg.3833 and 6666666.58943.peg.1694) or 6666666.58943.peg.3350

101. isohexadecanoyl-1-acylglycerol-3-phosphate O-acyltransferase
   1-isohexadecanoyl-sn-glycerol 3-phosphate (14-methyl-pentadecanoyl, iso-C16) + fa6coa,Iso-C16:0 CoA Isohexadecanoyl-CoA => CoA + H+ + 1,2-diisohexadecanoyl-sn-glycerol 3-phosphate (14-methyl-pentadecanoyl, iso-C16)  (cytosol)
   Genes: 6666666.58943.peg.3798 or 6666666.58943.peg.2717

102. isohexadecanoyl-phosphatidate cytidylyltransferase
   CTP + H+ + 1,2-diisohexadecanoyl-sn-glycerol 3-phosphate (14-methyl-pentadecanoyl, iso-C16) => CDP-1,2-diisohexadecanoylglycerol (14-methyl-pentadecanoyl, iso-C16) + Diphosphate  (cytosol)
   Genes: 6666666.58943.peg.2749

103. isohexadecanoyl-CDPdiacylglycerolsn-glycerol-3-phosphate 3-phosphatidyltransferase
   CDP-1,2-diisohexadecanoylglycerol (14-methyl-pentadecanoyl, iso-C16) + Glycerol 3-phosphate => CMP + H+ + Phosphatidylglycerophosphate (14-methylpentadecanoyl, iso-C16)  (cytosol)
   Genes: 6666666.58943.peg.903

104. isohexadecanoyl-Phosphatidylglycerophosphate phosphohydrolase
   H2O + Phosphatidylglycerophosphate (14-methylpentadecanoyl, iso-C16) => Phosphatidylglycerol (14-methylpentadecanoyl, iso-C16) + phosphate  (cytosol)
   Genes: 6666666.58943.peg.1183 or 6666666.58943.peg.2364

105. isohexadecanoyl-CDPdiacylglycerol-serine O-phosphatidyltransferase
   CDP-1,2-diisohexadecanoylglycerol (14-methyl-pentadecanoyl, iso-C16) + L-serine => CMP + H+ + Phosphatidylserine (14-methyl-pentadecanoyl, iso-C16)  (cytosol)
   Genes: 6666666.58943.peg.168

106. isohexadecanoyl-phosphatidylserine decarboxylase
   H+ + Phosphatidylserine (14-methyl-pentadecanoyl, iso-C16) => CO2 + Phosphatidylethanolamine (14-methyl-pentadecanoyl, iso-C16)  (cytosol)
   Genes: 6666666.58943.peg.3170

107. isoheptadecanoyl-glycerol-3-phosphate O-acyltransferase
   Glycerol 3-phosphate + fa11coa, Iso-C17:0 CoA Isoheptadecanoyl-CoA => 1-isoheptadecanoyl-sn-glycerol 3-phosphate (15-methyl-hexadecanoyl, iso-C17) + CoA  (cytosol)
   Genes: (6666666.58943.peg.3833 and 6666666.58943.peg.1694) or 6666666.58943.peg.3350

108. isoheptadecanoyl-1-acylglycerol-3-phosphate O-acyltransferase
   1-isoheptadecanoyl-sn-glycerol 3-phosphate (15-methyl-hexadecanoyl, iso-C17) + fa11coa, Iso-C17:0 CoA Isoheptadecanoyl-CoA => CoA + 1,2-diisoheptadecanoyl-sn-glycerol 3-phosphate (15-methyl-hexadecanoyl, iso-C17)  (cytosol)
   Genes: 6666666.58943.peg.3798 or 6666666.58943.peg.2717

109. isoheptadecanoyl-phosphatidate cytidylyltransferase
   CTP + H+ + 1,2-diisoheptadecanoyl-sn-glycerol 3-phosphate (15-methyl-hexadecanoyl, iso-C17) => CDP-1,2-diisoheptadecanoylglycerol (15-methyl-hexadecanoyl, iso-C17) + Diphosphate  (cytosol)
   Genes: 6666666.58943.peg.2749

110. isoheptadecanoyl-CDPdiacylglycerolsn-glycerol-3-phosphate 3-phosphatidyltransferase
   CDP-1,2-diisoheptadecanoylglycerol (15-methyl-hexadecanoyl, iso-C17) + Glycerol 3-phosphate => CMP + H+ + Phosphatidylglycerophosphate (15-methyl-hexadecanoyl, iso-C17)  (cytosol)
   Genes: 6666666.58943.peg.903